One subsystem of SRR9219910.asm1 (Gibbons-Lab/2021_microbiome_course_data), a genome-scale metabolic model of an organism or community that the file does not name: 16 reactions and 13 genes.
The model file names no subsystems; reactions are grouped by the subsystem or pathway that their identifiers have in BiGG, VMH, KEGG or MetaCyc, so a group may be only a fragment of its pathway.

1. Aldehyde dehydrogenase  propanal  NAD
   H2O + NAD+ + Propanal => 2 H+ + NADH + Propionate (n-C3:0)  (cytosol)
   Genes: k141_186_13

2. Aldehyde dehydrogenase  aminoacetaldehyde  NAD
   Aminoacetaldehyde C2H5NO + H2O + NAD+ => Glycine + 2 H+ + NADH  (cytosol)
   Genes: k141_186_13

3. Aldehyde dehydrogenase  pentanal  NAD, EC 1.2.1.19, 1.2.1.24, 1.2.1.3
   H2O + NAD+ + Pentanal => 2 H+ + NADH + Pentanoate  (cytosol)
   Genes: k141_186_13

4. Aldehyde dehydrogenase  hexanal  NAD, EC 1.2.1.3, 1.2.1.36, 1.2.1.48, 1.2.1.5
   H2O + Hexanal + NAD+ => 2 H+ + Hexanoate (n-C6:0) + NADH  (cytosol)
   Genes: k141_186_13

5. Beta glucosidase  cellobiose, EC 3.2.1.21, 3.2.1.74
   Cellobiose + H2O => 2 D-Glucose  (extracellular space)
   Genes: k141_148_38 or k141_208_8

6. Beta glucosidase  methyl alpha D glucoside, EC 3.2.1.21
   H2O + Alpha Methyl D glucoside => D-Glucose + Methanol  (extracellular space)
   Genes: k141_208_8

7. Beta glucosidase, EC 3.2.1.21
   H2O + Beta Methylglucoside => D-Glucose + Methanol  (extracellular space)
   Genes: k141_208_8

8. Galactarate dehydratase, EC 4.2.1.42
   D Galactarate => 5 Dehydro 4 deoxy D glucarate + H2O  (cytosol)
   Genes: k141_170_20

9. 5 dehydro 4 deoxyglucarate aldolase, EC 4.1.2.20
   5 Dehydro 4 deoxy D glucarate => 2 Hydroxy 3 oxopropanoate + Pyruvate  (cytosol)

10. 2 hydroxy 3 oxopropionate reductase  NAD, EC 1.1.1.60
   (R)-Glycerate + NAD+ <=> 2 Hydroxy 3 oxopropanoate + H+ + NADH  (cytosol)
   Genes: k141_170_23

11. Glucarate dehydratase, EC 4.2.1.40
   D-Glucarate => 5 Dehydro 4 deoxy D glucarate + H2O  (cytosol)
   Genes: k141_229_11

12. Glyoxalate carboligase, EC 4.1.1.47
   2 Glyoxylate + H+ => 2 Hydroxy 3 oxopropanoate + CO2  (cytosol)
   Genes: k141_55_34

13. Inositol catabolic reactions  lumped
   2-Inosose + ATP => ADP + Dihydroxyacetone phosphate + 2 H+ + Malonate semialdehyde  (cytosol)
   Genes: k141_170_9 and k141_42_87

14. B phosphoglucomutase, EC 5.4.2.6
   Beta D glucose 6 phosphate <=> Beta D Glucose 1 phosphate  (cytosol)
   Genes: k141_206_34 or k141_36_47

15. Salicin 6 phosphate glucohydrolase, EC 3.2.1.86
   H2O + Salicin 6-phosphate => 2 Hydroxymethyl phenol + D-Glucose 6-phosphate  (cytosol)
   Genes: k141_107_63 or k141_148_38 or (k141_107_63 and k141_148_38)

16. Tartrate decarboxylase, EC 4.1.1.73
   H+ + L-tartrate => CO2 + (R)-Glycerate  (cytosol)
   Genes: k141_97_163

Subsystem: Carbohydrates and related molecules